beta-Alanine metabolism in Fusobacterium nucleatum subsp. nucleatum ATCC 25586
Subsystem of KBase model GCF_000007325.1, a genome-scale metabolic model of Fusobacterium nucleatum subsp. nucleatum ATCC 25586. It holds 3 reactions and 1 gene.
The model file names no subsystems; reactions are grouped by the subsystem or pathway that their identifiers have in BiGG, VMH, KEGG or MetaCyc, so a group may be only a fragment of its pathway.

1. 3-Hydroxypropionyl-CoA hydro-lyase (rxn02181_c0), EC 4.2.1.116, 4.2.1.17
   3-Hydroxypropanoyl-CoA <-> H2O + Acrylyl-CoA  (cytosol)
   Genes: FN0271

2. L-aspartate 1-carboxy-lyase (beta-alanine-forming) (rxn00346_c0), EC 4.1.1.11, 4.1.1.15
   L-Aspartate + H+ -> CO2 + beta-Alanine  (cytosol)

3. (R)-Pantoate:beta-alanine ligase (AMP-forming) (rxn01791_c0), EC 6.3.2.1
   ATP + beta-Alanine + Pantoate -> PPi + AMP + 2 H+ + PAN  (cytosol)